Organism: Escherichia coli (strain K12)
Category: Metabolite Pathway / Metabolic
Propagated by homology from SMP0002088

Summary
Purine ribonucleoside degradation leads to the production of alpha-D-ribose-1-phosphate. Xanthosine is transported into the cytosol through a xapB. Once in the cytosol xanthosine interacts with phosphate through a xanthosine phosphorylase resulting in the release of a xanthine and a alpha-D-ribose-1-phosphate. Adenosine is transported through a nupC or a nupG transporter, once inside the cytosol it can either react with a phosphate through a adenosine phosphorylase resultin in the release of a adenine and an alpha-D-ribose-1-phosphate. Adenosine reacts with water and hydrogen ion through a adenosine deaminase resulting in the release of ammonium and inosine. Inosine reacts with phosphate through a inosine phosphorylase resulting in the release of a hypoxanthine and an alpha-D-ribose-1-phosphate. Guanosine reacts with a phosphate through a guanosine phosphorylase resulting in the release of a guanine and a alpha-D-ribose-1-phosphate.

Pathway: Purine Ribonucleosides Degradation (SMP0483790)